C5-Branched dibasic acid metabolism in Mannheimia haemolytica USDA-ARS-USMARC-185
Subsystem of Path2Models BMID000000142633, a genome-scale metabolic model of Mannheimia haemolytica USDA-ARS-USMARC-185. It holds 5 reactions and 9 genes.
The model assigns no subsystems; reactions are grouped by the KEGG pathway of their KEGG reaction, so a group may be only a fragment of its pathway. Arrows are two-way because the pipeline did not curate directions.

1. R03898, EC 4.2.1.35
   H2O + citraconate(2-) <-> D-erythro-3-methylmalate(2-)  (intracellular)
   Genes: D648_5240 or D648_5250

2. (2R,3S)-3-methylmalate:NAD+ oxidoreductase, EC 1.1.1.85, 1.1.1.n5
   NADH(2-) + CO(2) + 2-oxobutanoate <-> D-erythro-3-methylmalate(2-) + NAD(+)  (intracellular)
   Genes: D648_14630

3. (R)-2-Methylmalate hydro-lyase, EC 4.2.1.35
   H2O + citraconate(2-) <-> D-citramalate(2-)  (intracellular)
   Genes: D648_5240 or D648_5250

4. pyruvate:pyruvate acetaldehydetransferase (decarboxylating), EC 2.2.1.6, 4.1.3.18
   H(+) + 2 pyruvate <-> CO(2) + 2-acetyllactate  (intracellular)
   Genes: D648_12880 or D648_12890 or D648_5590 or D648_5600

5. Itaconate:CoA ligase (ADP-forming), EC 6.2.1.5
   CoA + itaconate(2-) + ATP <-> itaconyl-CoA(5-) + ADP + phosphate  (intracellular)
   Genes: D648_14850 or D648_14860